pentose phosphate pathway (non-oxidative branch) in an organism or community that the file does not name
Subsystem of Cecum.out.p_ctg.gfa.seq.fa.len.circular.fa.085 (ParkinsonLab/ChickenGIT_modeling), a genome-scale metabolic model of an organism or community that the file does not name. It holds 9 reactions and 1 gene.

1. D-Fructose 6-phosphate:D-glyceraldehyde-3-phosphate glycolaldehyde transferase (rxn00785_c0), EC 2.2.1.1
   D-fructose-6-phosphate + Glyceraldehyde3-phosphate <-> D-Xylulose5-phosphate + D-Erythrose4-phosphate  (cytosol)
   Genes: Cecum_out_p_ctg_gfa_seq_fa_len_circular__422816_420852

2. Sedoheptulose-7-phosphate:D-glyceraldehyde-3-phosphate glycolaldehyde transferase (rxn01200_c0), EC 2.2.1.1
   Glyceraldehyde3-phosphate + Sedoheptulose7-phosphate <-> ribose-5-phosphate + D-Xylulose5-phosphate  (cytosol)
   Genes: Cecum_out_p_ctg_gfa_seq_fa_len_circular__422816_420852

3. sedoheptulose-7-phosphate:D-glyceraldehyde-3-phosphate glycolaldehydetransferase (rxn04443_c0), EC 2.2.1.1
   ribose-5-phosphate + Aminofructose 6-phosphate <-> Sedoheptulose7-phosphate + Iminoerythrose 4-phosphate  (cytosol)
   Genes: Cecum_out_p_ctg_gfa_seq_fa_len_circular__422816_420852

4. D-Sedoheptulose-7-phosphate:thiamin diphosphate glycolaldehydetransferase (rxn04678_c0), EC 2.2.1.1
   Sedoheptulose7-phosphate + TPP <-> ribose-5-phosphate + 2-(1,2-Dihydroxyethyl)-TPP  (cytosol)
   Genes: Cecum_out_p_ctg_gfa_seq_fa_len_circular__422816_420852

5. D-xylulose-5-phosphate:thiamin diphosphate glycolaldehydetransferase (rxn04676_c0), EC 2.2.1.1
   D-Xylulose5-phosphate + TPP <-> Glyceraldehyde3-phosphate + 2-(1,2-Dihydroxyethyl)-TPP  (cytosol)
   Genes: Cecum_out_p_ctg_gfa_seq_fa_len_circular__422816_420852

6. Sedoheptulose-7-phosphate:D-glyceraldehyde-3-phosphate glycolaldehyde transferase (rxn15228_c0), EC 2.2.1.1
   Glyceraldehyde3-phosphate + Sedoheptulose7-phosphate <-> D-Xylulose5-phosphate + alpha-D-Ribose 5-phosphate  (cytosol)
   Genes: Cecum_out_p_ctg_gfa_seq_fa_len_circular__422816_420852

7. beta-D-Fructose 6-phosphate:D-glyceraldehyde-3-phosphate glycolaldehyde transferase (rxn15271_c0), EC 2.2.1.1
   Glyceraldehyde3-phosphate + 6-O-phosphonato-beta-D-fructofuranose <-> D-Xylulose5-phosphate + D-Erythrose4-phosphate  (cytosol)
   Genes: Cecum_out_p_ctg_gfa_seq_fa_len_circular__422816_420852

8. sedoheptulose-7-phosphate:D-glyceraldehyde-3-phosphate glycolaldehydetransferase (rxn15630_c0), EC 2.2.1.1
   Aminofructose 6-phosphate + alpha-D-Ribose 5-phosphate <-> Sedoheptulose7-phosphate + Iminoerythrose 4-phosphate  (cytosol)
   Genes: Cecum_out_p_ctg_gfa_seq_fa_len_circular__422816_420852

9. D-Sedoheptulose-7-phosphate:thiamin diphosphate glycolaldehydetransferase (rxn15640_c0), EC 2.2.1.1
   Sedoheptulose7-phosphate + TPP <-> 2-(1,2-Dihydroxyethyl)-TPP + alpha-D-Ribose 5-phosphate  (cytosol)
   Genes: Cecum_out_p_ctg_gfa_seq_fa_len_circular__422816_420852